Cardiolipin Biosynthesis CL(13:0/21:0/i-24:0/25:0) (PW197642)

Organism: Homo sapiens
Category: Metabolic

Summary
Cardiolipin (CL) is an important component of the inner mitochondrial membrane where it constitutes about 20% of the total lipid composition. It is essential for the optimal function of numerous enzymes that are involved in mitochondrial energy metabolism (Wikipedia). Cardiolipin biosynthesis occurs mainly in the mitochondria, but there also exists an alternative synthesis route for CDP-diacylglycerol that takes place in the endoplasmic reticulum. This second route may supplement this pathway. All membrane-localized enzymes are coloured dark green in the image. First, dihydroxyacetone phosphate (or glycerone phosphate) from glycolysis is used by the cytosolic enzyme glycerol-3-phosphate dehydrogenase [NAD(+)] to synthesize sn-glycerol 3-phosphate. Second, the mitochondrial outer membrane enzyme glycerol-3-phosphate acyltransferase esterifies an acyl-group to the sn-1 position of sn-glycerol 3-phosphate to form 1-acyl-sn-glycerol 3-phosphate (lysophosphatidic acid or LPA). Third, the enzyme 1-acyl-sn-glycerol-3-phosphate acyltransferase converts LPA into phosphatidic acid (PA or 1,2-diacyl-sn-glycerol 3-phosphate) by esterifying an acyl-group to the sn-2 position of the glycerol backbone. PA is then transferred to the inner mitochondrial membrane to continue cardiolipin synthesis. Fourth, magnesium-dependent phosphatidate cytidylyltransferase catalyzes the conversion of PA into CDP-diacylglycerol. Fifth, CDP-diacylglycerol--glycerol-3-phosphate 3-phosphatidyltransferase synthesizes phosphatidylglycerophosphate (PGP). Sixth, phosphatidylglycerophosphatase and protein-tyrosine phosphatase dephosphorylates PGP to form phosphatidylglycerol (PG). Last, cardiolipin synthase catalyzes the synthesis of cardiolipin by transferring a phosphatidyl group from a second CDP-diacylglycerol to PG. It requires a divalent metal cation cofactor.

References
PMID 16678169, PMID 21173190, PMID 22409430, PMID 18238778